One subsystem of 1382924.3 (emmamglass/Bacterial_Pathogens_GENRE_Database), a genome-scale metabolic model of Helicobacter pylori oki422: 3 reactions and 2 genes.
The model file names no subsystems; reactions are grouped by the subsystem or pathway that their identifiers have in BiGG, VMH, KEGG or MetaCyc, so a group may be only a fragment of its pathway.
Gene identifiers with a prefix, such as hmr:Hipma_0927, appear to be sequence matches in KEGG and can belong to other species.

reaction | equation | compartment | EC | gene rule | PMID
R07385 | Plasmenylethanolamine + H2O <-> Aminoethanol + 2-Acyl-1-(1-alkenyl)-sn-glycero-3-phosphate + H+ | cytosol | 3.1.4.4 | hmr:Hipma_0927 | -
Plasmanylcholine 2-acylhydrolase | 1-Radyl-2-acyl-sn-glycero-3-phosphocholine + H2O <-> 1-Alkyl-sn-glycero-3-phosphocholine + Carboxylic acid + H+ | cytosol | 3.1.1.4 | hpyb:HPOKI102_04520 | -
Plasmenylethanolamine 2-acylhydrolase | H2O + Plasmenylethanolamine <-> 1-Alkenylglycerophosphoethanolamine + Carboxylic acid + H+ | cytosol | 3.1.1.4 | hpyb:HPOKI102_04520 | -

Subsystem: Ether lipid metabolism